Cardiolipin Biosynthesis CL(18:1(9Z)/22:6(4Z,7Z,10Z,13Z,16Z,19Z)/20:5(5Z,8Z,11Z,14Z,17Z)/14:0) (PW299532)

Organism: Mus musculus
Category: Metabolic
Propagated by homology from PW218064

Description:
Cardiolipin (CL) is an important component of the inner mitochondrial membrane where it constitutes about 20% of the total lipid composition. It is essential for the optimal function of numerous enzymes that are involved in mitochondrial energy metabolism (Wikipedia). Cardiolipin biosynthesis occurs mainly in the mitochondria, but there also exists an alternative synthesis route for CDP-diacylglycerol that takes place in the endoplasmic reticulum. This second route may supplement this pathway. All membrane-localized enzymes are coloured dark green in the image. First, dihydroxyacetone phosphate (or glycerone phosphate) from glycolysis is used by the cytosolic enzyme glycerol-3-phosphate dehydrogenase [NAD(+)] to synthesize sn-glycerol 3-phosphate. Second, the mitochondrial outer membrane enzyme glycerol-3-phosphate acyltransferase esterifies an acyl-group to the sn-1 position of sn-glycerol 3-phosphate to form 1-acyl-sn-glycerol 3-phosphate (lysophosphatidic acid or LPA). Third, the enzyme 1-acyl-sn-glycerol-3-phosphate acyltransferase converts LPA into phosphatidic acid (PA or 1,2-diacyl-sn-glycerol 3-phosphate) by esterifying an acyl-group to the sn-2 position of the glycerol backbone. PA is then transferred to the inner mitochondrial membrane to continue cardiolipin synthesis. Fourth, magnesium-dependent phosphatidate cytidylyltransferase catalyzes the conversion of PA into CDP-diacylglycerol. Fifth, CDP-diacylglycerol--glycerol-3-phosphate 3-phosphatidyltransferase synthesizes phosphatidylglycerophosphate (PGP). Sixth, phosphatidylglycerophosphatase and protein-tyrosine phosphatase dephosphorylates PGP to form phosphatidylglycerol (PG). Last, cardiolipin synthase catalyzes the synthesis of cardiolipin by transferring a phosphatidyl group from a second CDP-diacylglycerol to PG. It requires a divalent metal cation cofactor.

Reactions among these elements:
1. Dihydroxyacetone phosphate + NADH => Glycerol 3-phosphate + NAD; catalysed by Glycerol-3-phosphate dehydrogenase [NAD(+)], cytoplasmic (Gpd1)
2. Oleoyl-CoA + Glycerol 3-phosphate => Coenzyme A + LysoPA(18:1(9Z)/0:0); catalysed by Glycerol-3-phosphate acyltransferase (Gpam), glycerol-3-phosphate acyltransferase
3. LysoPA(18:1(9Z)/0:0) + Docosahexaenoyl-CoA => PA(18:1(9Z)/22:6(4Z,7Z,10Z,13Z,16Z,19Z)) + Coenzyme A; catalysed by 1-Acyl-sn-glycerol-3-phosphate acyltransferase epsilon (Agpat5)
4. Cytidine triphosphate + PA(18:1(9Z)/22:6(4Z,7Z,10Z,13Z,16Z,19Z)) => Pyrophosphate + CDP-DG(18:1(9Z)/22:6(4Z,7Z,10Z,13Z,16Z,19Z)); catalysed by Phosphatidate cytidylyltransferase 2 (Cds2)
5. CDP-DG(18:1(9Z)/22:6(4Z,7Z,10Z,13Z,16Z,19Z)) + Glycerol 3-phosphate => PGP(18:1(9Z)/22:6(4Z,7Z,10Z,13Z,16Z,19Z)) + Cytidine monophosphate; catalysed by CDP-diacylglycerol--glycerol-3-phosphate 3-phosphatidyltransferase, mitochondrial (Pgs1)

Proteins:
Glycerol-3-phosphate dehydrogenase [NAD(+)], cytoplasmic (Gpd1, P13707); Glycerol-3-phosphate dehydrogenase [NAD(+)], cytoplasmic (Gpd1, Q5DTS5); 1-Acyl-sn-glycerol-3-phosphate acyltransferase epsilon (Agpat5, Q9D1E8); 1-acyl-sn-glycerol-3-phosphate acyltransferase epsilon (Agpat5, Q8CGN6); Phosphatidate cytidylyltransferase 2 (Cds2, Q99L43); Phosphatidate cytidylyltransferase 2 (Cds2, Q6NSU1); CDP-diacylglycerol--glycerol-3-phosphate 3-phosphatidyltransferase, mitochondrial (Pgs1, Q8BHF7); CDP-diacylglycerol--glycerol-3-phosphate 3-phosphatidyltransferase, mitochondrial (Pgs1, Q8R4R7); Phosphatidylglycerophosphatase and protein-tyrosine phosphatase 1 (Ptpmt1, Q66GT5); Phosphatidylglycerophosphatase and protein-tyrosine phosphatase 1 (Ptpmt1, Q9D622); Glycerol-3-phosphate acyltransferase; Cardiolipin synthase

Genes in the diagram:
Gpam, Crls1

Metabolites:
CDP-DG(18:1(9Z)/22:6(4Z,7Z,10Z,13Z,16Z,19Z)); Coenzyme A; Cytidine monophosphate; Cytidine triphosphate; Dihydroxyacetone phosphate; Docosahexaenoyl-CoA; Glycerol 3-phosphate; Hydrogen Ion; LysoPA(18:1(9Z)/0:0); NAD; NADH; Oleoyl-CoA; PA(18:1(9Z)/22:6(4Z,7Z,10Z,13Z,16Z,19Z)); PG(16:0/16:0); PGP(18:1(9Z)/22:6(4Z,7Z,10Z,13Z,16Z,19Z)); Phosphate; Pyrophosphate; Water